PlantCoreMetabolism v1.3.0 (lisa-schoenherr/BHAC_C3_C4_model): prolinebiosynthesisIII
Organism: an organism or community that the file does not name
5 reactions.

- 2-KETOGLUTARATE + L-ORNITHINE <-> L GLUTAMATE GAMMA SEMIALDEHYDE + L-Glutamate in the mitochondrion. ORNITHINE-GLU-AMINOTRANSFORASE-RXN:Ornithine--oxo-acid aminotransferase (EC 2.6.1.13), no gene assigned.
- L GLUTAMATE GAMMA SEMIALDEHYDE <-> H+ + L-DELTA-PYRROLINE_5-CARBOXYLATE + H2O in the mitochondrion. SPONTPRO-RXN:NIL, no gene assigned.
- L-GLUTAMATE-GAMMA-SEMIALDEHYDE_c <-> L-DELTA1-PYRROLINE-5-CARBOXYLATE_c + H2O in the cytoplasm. SPONTPRO-RXN:NIL, no gene assigned.
- H+ + NADH + L-DELTA1-PYRROLINE-5-CARBOXYLATE_c -> NAD + L-Proline in the cytoplasm. PYRROLINECARBREDUCT-RXN:Pyrroline-5-carboxylate reductase (EC 1.5.1.2), no gene assigned.
- H+ + NADPH + L-DELTA1-PYRROLINE-5-CARBOXYLATE_c -> NADP + L-Proline in the cytoplasm. PYRROLINECARBREDUCT-RXN:Pyrroline-5-carboxylate reductase (EC 1.5.1.2), no gene assigned.